One subsystem of Model Exported from COBRA Toolbox (hongzhonglu/yeast_GEM_multi_omics_analysis), a genome-scale metabolic model of Saccharomyces cerevisiae S288C: 5 reactions and 1 gene.

- 2 hydrogen peroxide => 2 H2O + oxygen in the cytoplasm. catalase, encoded by CTT1 [YGR088W]. KEGG ID curated (PR #220)
- H2O + 2-phosphoglycolate => phosphate + glycolate in the cytoplasm. 2-phosphoglycolate phosphohydrolase, no gene assigned.
- 3-oxalomalate(3-) <=> glyoxylate + oxaloacetate in the cytoplasm. 3-oxalomalate glyoxylate-lyase (oxaloacetate-forming), no gene assigned.
- CoA + H+ + 2-hydroxyglutarate <=> glyoxylate + H2O + propionyl-CoA in the cytoplasm. seed:rxn00681, no gene assigned. metabolites observed in metabolomics data (PR #156) | model.S(400,3932) curated (PR #222) | model.S(601,3932) curated (PR #222) | model.S(610,3932) curated (PR #222)
- glyoxylate + H2O + propionyl-CoA => CoA + H+ + (2R,3S)-3-methylmalate in the cytoplasm. malate/beta-methylmalate synthase, no gene assigned. metabolites observed in metabolomics data (PR #156)

Subsystem: Glyoxylate and dicarboxylate metabolism